One subsystem of Path2Models BMID000000141252, a genome-scale metabolic model of Clostridium novyi (strain NT): 27 reactions and 21 genes.
The model assigns no subsystems; reactions are grouped by the KEGG pathway of their KEGG reaction, so a group may be only a fragment of its pathway. Arrows are two-way because the pipeline did not curate directions.

1. 5,10-methylenetetrahydrofolate,NADPH:dUMP C-methyltransferase, EC 2.1.1.148
   H(+) + (6R)-5,10-methylenetetrahydrofolate + dUMP + NADPH ⇌ dTMP + NADP(+) + (6S)-5,6,7,8-tetrahydrofolate  (intracellular)
   Genes: thyX or MetaCyc_GH98_227_MONOMER

2. 5,10-Methylenetetrahydrofolate:dUMP C-methyltransferase, EC 2.1.1.45
   (6R)-5,10-methylenetetrahydrofolate + dUMP ⇌ dTMP + dihydrofolate(2-)  (intracellular)
   Genes: MetaCyc_GH98_950_MONOMER

3. 5,6,7,8-tetrahydrofolate:NAD+ oxidoreductase, EC 1.5.1.3
   H(+) + NADH(2-) + dihydrofolate(2-) ⇌ (6S)-5,6,7,8-tetrahydrofolate + NAD(+)  (intracellular)
   Genes: NT01CX_RS01690

4. dihydrofolate:NAD+ oxidoreductase, EC 1.5.1.3
   H(+) + NADH(2-) + folate ⇌ dihydrofolate(2-) + NAD(+)  (intracellular)
   Genes: NT01CX_RS01690

5. 5,6,7,8-tetrahydrofolate:NADP+ oxidoreductase, EC 1.5.1.3
   H(+) + dihydrofolate(2-) + NADPH ⇌ NADP(+) + (6S)-5,6,7,8-tetrahydrofolate  (intracellular)
   Genes: NT01CX_RS01690 or MetaCyc_GH98_340_MONOMER

6. dihydrofolate:NADP+ oxidoreductase, EC 1.5.1.3
   H(+) + NADPH + folate ⇌ dihydrofolate(2-) + NADP(+)  (intracellular)
   Genes: NT01CX_RS01690

7. 5,10-methylenetetrahydrofolate:NADP+ oxidoreductase, EC 1.5.1.5
   (6R)-5,10-methylenetetrahydrofolate + NADP(+) ⇌ (6R)-5,10-methenyltetrahydrofolate + NADPH  (intracellular)
   Genes: NT01CX_RS05480 or MetaCyc_GH98_1111_MONOMER

8. R04326, EC 2.1.2.2
   H2O + N(1)-(5-phospho-D-ribosyl)glycinamide(1-) + (6R)-5,10-methenyltetrahydrofolate ⇌ 2 H(+) + N(2)-formyl-N(1)-(5-phospho-D-ribosyl)glycinamide(2-) + (6S)-5,6,7,8-tetrahydrofolate  (intracellular)
   Genes: purN

9. 10-Formyltetrahydrofolate:5'-phosphoribosylglycinamide formyltransferase, EC 2.1.2.2
   H(+) + N(2)-formyl-N(1)-(5-phospho-D-ribosyl)glycinamide(2-) + (6S)-5,6,7,8-tetrahydrofolate ⇌ 10-formyltetrahydrofolate(2-) + N(1)-(5-phospho-D-ribosyl)glycinamide(1-)  (intracellular)
   Genes: purN or NT01CX_RS00875 or purH or MetaCyc_GH98_1552_MONOMER

10. 10-Formyltetrahydrofolate:5'-phosphoribosyl-5-amino-4-imidazolecarboxamide formyltransferase, EC 2.1.2.3
   10-formyltetrahydrofolate(2-) + 5-amino-1-(5-phospho-D-ribosyl)imidazole-4-carboxamide(2-) ⇌ 5-formamido-1-(5-phospho-D-ribosyl)imidazole-4-carboxamide(2-) + (6S)-5,6,7,8-tetrahydrofolate  (intracellular)
   Genes: purH or NT01CX_RS00875 or purN or MetaCyc_GH98_1551_MONOMER

11. 5,10-Methylenetetrahydrofolate:glycine hydroxymethyltransferase, EC 2.1.2.1
   (6R)-5,10-methylenetetrahydrofolate + H2O + glycine ⇌ L-serine + (6S)-5,6,7,8-tetrahydrofolate  (intracellular)
   Genes: glyA or MetaCyc_GH98_985_MONOMER

12. 5-Methyltetrahydrofolate:L-homocysteine S-methyltransferase, EC 2.1.1.13, 2.1.1.14
   L-methionine zwitterion + (6S)-5,6,7,8-tetrahydrofolate ⇌ homocysteine zwitterion + 5-methyltetrahydrofolate(2-)  (intracellular)
   Genes: NT01CX_RS06100 or MetaCyc_GH98_1241_MONOMER

13. 5-methyltetrahydrofolate:ferredoxin oxidoreductase, EC 1.5.7.1
   2 H(+) + 2 reduced ferredoxin + (6R)-5,10-methylenetetrahydrofolate ⇌ 2 oxidized ferredoxin + 5-methyltetrahydrofolate(2-)  (intracellular)

14. Trimethylsulfonium:tetrahydrofolate N-methyltransferase, EC 2.1.1.19
   H(+) + 5-methyltetrahydrofolate(2-) + dimethyl sulfide ⇌ trimethylsulfonium + (6S)-5,6,7,8-tetrahydrofolate  (intracellular)

15. 10-Formyltetrahydrofolate:L-methionyl-tRNA N-formyltransferase, EC 2.1.2.9
   (6S)-5,6,7,8-tetrahydrofolate + N-formylmethionyl-tRNA(fMet) ⇌ 10-formyltetrahydrofolate(2-) + Met-tRNA(Met)  (intracellular)
   Genes: fmt

16. 5,10-Methenyltetrahydrofolate 5-hydrolase (decyclizing), EC 3.5.4.9, 6.3.4.3
   H2O + (6R)-5,10-methenyltetrahydrofolate ⇌ H(+) + 10-formyltetrahydrofolate(2-)  (intracellular)
   Genes: NT01CX_RS05480 or MetaCyc_GH98_1111_MONOMER

17. Formate:tetrahydrofolate ligase (ADP-forming), EC 3.5.4.9, 6.3.4.3
   ATP + formate + (6S)-5,6,7,8-tetrahydrofolate ⇌ 10-formyltetrahydrofolate(2-) + ADP + phosphate  (intracellular)
   Genes: NT01CX_RS00875 or purH or purN or MetaCyc_GH98_175_MONOMER

18. 10-Formyltetrahydrofolate amidohydrolase, EC 3.5.1.10
   H2O + 10-formyltetrahydrofolate(2-) ⇌ H(+) + formate + (6S)-5,6,7,8-tetrahydrofolate  (intracellular)

19. 5,6,7,8-tetrahydrofolate:NAD+ oxidoreductase, EC 1.5.1.3
   2 H(+) + 2 NADH(2-) + folate ⇌ (6S)-5,6,7,8-tetrahydrofolate + 2 NAD(+)  (intracellular)
   Genes: NT01CX_RS01690

20. 5,10-methylenetetrahydrofolate:NAD+ oxidoreductase, EC 1.5.1.15, 1.5.1.5
   (6R)-5,10-methylenetetrahydrofolate + NAD(+) ⇌ NADH(2-) + (6R)-5,10-methenyltetrahydrofolate  (intracellular)
   Genes: NT01CX_RS05480 or MetaCyc_GH98_1111_MONOMER

21. 5-Formyltetrahydrofolate cyclo-ligase (ADP-forming), EC 6.3.3.2
   H(+) + ATP + 5-Formyltetrahydrofolate ⇌ H(+) + (6R)-5,10-methenyltetrahydrofolate + ADP + phosphate  (intracellular)
   Genes: NT01CX_RS03910

22. 5-Formiminotetrahydrofolate ammonia-lyase (cyclizing), EC 4.3.1.4
   2 H(+) + 5-formimidoyltetrahydrofolate(2-) ⇌ NH4(+) + (6R)-5,10-methenyltetrahydrofolate  (intracellular)
   Genes: MetaCyc_GH98_934_MONOMER

23. S-aminomethyldihydrolipoylprotein:(6S)-tetrahydrofolate aminomethyltransferase (ammonia-forming), EC 2.1.2.10
   NH4(+) + dihydrolipoylprotein + (6R)-5,10-methylenetetrahydrofolate ⇌ (6S)-5,6,7,8-tetrahydrofolate + S(8)-aminomethyldihydrolipoylprotein  (intracellular)
   Genes: glyA

24. 5,6,7,8-tetrahydrofolate:NADP+ oxidoreductase, EC 1.5.1.3
   2 H(+) + 2 NADPH + folate ⇌ 2 NADP(+) + (6S)-5,6,7,8-tetrahydrofolate  (intracellular)
   Genes: NT01CX_RS01690

25. 5,10-Methylenetetrahydrofolate:D-alanine 2-hydroxymethyltransferase, EC 2.1.2.7
   D-alanine zwitterion + (6R)-5,10-methylenetetrahydrofolate + H2O ⇌ 2-methylserine zwitterion + (6S)-5,6,7,8-tetrahydrofolate  (intracellular)
   Genes: glyA

26. 5-Formiminotetrahydrofolate:glycine N-formiminotransferase, EC 2.1.2.4
   glycine + 5-formimidoyltetrahydrofolate(2-) ⇌ N-formimidoylglycine zwitterion + (6S)-5,6,7,8-tetrahydrofolate  (intracellular)
   Genes: MetaCyc_GH98_910_MONOMER

27. 5-methyltetrahydrofolate:NAD+ oxidoreductase, EC 1.5.1.20
   H(+) + NADH(2-) + (6R)-5,10-methylenetetrahydrofolate ⇌ 5-methyltetrahydrofolate(2-) + NAD(+)  (intracellular)
   Genes: MetaCyc_GH98_1241_MONOMER

Genes: purN, NT01CX_RS00875, purH, MetaCyc_GH98_1552_MONOMER, MetaCyc_GH98_1551_MONOMER, thyX, MetaCyc_GH98_227_MONOMER, glyA, MetaCyc_GH98_985_MONOMER, NT01CX_RS06100, MetaCyc_GH98_1241_MONOMER, NT01CX_RS01690, MetaCyc_GH98_340_MONOMER, NT01CX_RS05480, MetaCyc_GH98_1111_MONOMER, NT01CX_RS03910, fmt, MetaCyc_GH98_175_MONOMER, MetaCyc_GH98_910_MONOMER, MetaCyc_GH98_950_MONOMER, MetaCyc_GH98_934_MONOMER

Subsystem: One carbon pool by folate